L-lysine biosynthesis II in an organism or community that the file does not name
Subsystem of filtered-Reactions.tbl (DriesClose/Validation-PaRMMoSaHN), a genome-scale metabolic model of an organism or community that the file does not name. It holds 8 reactions and 9 genes.

1. meso-2,6-diaminoheptanedioate carboxy-lyase (L-lysine-forming), EC 4.1.1.20
   H+ + meso-2,6-Diaminopimelate → CO2 + L-Lysine  (cytosol)
   Genes: KDHFCO_06175

2. ATP:L-aspartate 4-phosphotransferase, EC 2.7.2.4
   ATP + L-Aspartate ⇌ ADP + 4-Phospho-L-aspartate  (cytosol)
   Genes: KDHFCO_09420

3. L-Aspartate-4-semialdehyde:NADP+ oxidoreductase (phosphorylating), EC 1.2.1.11
   Phosphate + NADP + L-Aspartate4-semialdehyde ⇌ H+ + NADPH + 4-Phospho-L-aspartate  (cytosol)
   Genes: KDHFCO_04565

4. L-Aspartate-4-semialdehyde hydro-lyase (adding pyruvate and cyclizing), EC 4.3.3.7, 4.2.1.52
   Pyruvate + L-Aspartate4-semialdehyde → H2O + H+ + (2S,4S)-4-Hydroxy-2,3,4,5-tetrahydrodipicolinate  (cytosol)
   Genes: KDHFCO_04580

5. 2,3,4,5-Tetrahydrodipicolinate:NAD+ oxidoreductase, EC 1.17.1.8, 1.3.1.26
   H+ + NADH + (2S,4S)-4-Hydroxy-2,3,4,5-tetrahydrodipicolinate → H2O + NAD + tetrahydrodipicolinate  (cytosol)
   Genes: KDHFCO_04920

6. 2,3,4,5-Tetrahydrodipicolinate:NADP+ oxidoreductase, EC 1.17.1.8, 1.3.1.26
   H+ + NADPH + (2S,4S)-4-Hydroxy-2,3,4,5-tetrahydrodipicolinate → H2O + NADP + tetrahydrodipicolinate  (cytosol)
   Genes: KDHFCO_04920

7. N6-Acetyl-LL-2,6-diaminoheptanedioate amidohydrolase, EC 3.5.1.47, 3.1.1.62
   H2O + N-acetyl-LL-2,6-diaminopimelate → Acetate + LL-2,6-Diaminopimelate  (cytosol)
   Genes: KDHFCO_01550 or KDHFCO_03545 or KDHFCO_08155

8. Acetyl-CoA:L-2,3,4,5-tetrahydrodipicolinate N2-acetyltransferase, EC 2.3.1.89
   CoA + L-2-Acetamido-6-oxopimelate → H2O + Acetyl-CoA + tetrahydrodipicolinate  (cytosol)
   Genes: KDHFCO_01545